filtered-Reactions.tbl (DriesClose/Validation-PaRMMoSaHN): capsaicin biosynthesis
Organism: an organism or community that the file does not name
33 reactions.

- ATP + CoA + Butyrate → PPi + H+ + AMP + Butyryl-CoA in the cytosol. Butanoate:CoA ligase (AMP-forming) (EC 6.2.1.3), no gene assigned.
- ATP + CoA + Palmitate → PPi + H+ + AMP + Palmitoyl-CoA in the cytosol. Palmitate:CoA ligase (AMP-forming) (EC 6.2.1.3), no gene assigned.
- ATP + CoA + fa1 → PPi + AMP + fa1coa in the cytosol. FACOAL140(ISO) (EC 6.2.1.3), no gene assigned.
- ATP + CoA + fa4 → PPi + AMP + fa4coa in the cytosol. FACOAL150(anteiso) (EC 6.2.1.3), no gene assigned.
- ATP + CoA + fa3 → PPi + AMP + fa3coa in the cytosol. FACOAL150(ISO) (EC 6.2.1.3), no gene assigned.
- ATP + CoA + fa6 → PPi + AMP + fa6coa in the cytosol. FACOAL160(ISO) (EC 6.2.1.3), no gene assigned.
- ATP + CoA + fa12 → PPi + AMP + fa12coa in the cytosol. FACOAL170(anteiso) (EC 6.2.1.3), no gene assigned.
- ATP + CoA + fa11 → PPi + AMP + fa11coa in the cytosol. FACOAL170(ISO) (EC 6.2.1.3), no gene assigned.
- ATP + CoA + Myristic acid → PPi + H+ + AMP + Myristoyl-CoA in the cytosol. acyl-coenzyme A ligase (EC 6.2.1.3), no gene assigned.
- ATP [cytosol] + CoA [cytosol] + H+ [extracellular space] + Decanoate [extracellular space] → PPi [cytosol] + 2 H+ [cytosol] + AMP [cytosol] + Decanoyl-CoA [cytosol]. fatty-acid-CoA ligase (decanoate transport via vectoral Co-A coupling) (EC 6.2.1.3), no gene assigned.
- ATP [cytosol] + CoA [cytosol] + H+ [extracellular space] + ddca [extracellular space] → PPi [cytosol] + 2 H+ [cytosol] + AMP [cytosol] + Lauroyl-CoA [cytosol]. fatty-acid-CoA ligase (dodecanoate transport via vectoral Co-A coupling) (EC 6.2.1.3), no gene assigned.
- ATP [cytosol] + CoA [cytosol] + H+ [extracellular space] + Myristic acid [extracellular space] → PPi [cytosol] + 2 H+ [cytosol] + AMP [cytosol] + Myristoyl-CoA [cytosol]. fatty-acid-CoA ligase (tetradecanoate transport via vectoral Co-A coupling) (EC 6.2.1.3), no gene assigned.
- ATP [cytosol] + CoA [cytosol] + H+ [extracellular space] + tetradecenoate [extracellular space] → PPi [cytosol] + H+ [cytosol] + AMP [cytosol] + Tetradecenoyl-CoA [cytosol]. fatty-acid-CoA ligase (tetradecenoate transport via vectoral Co-A coupling) (EC 6.2.1.3), no gene assigned.
- ATP [cytosol] + CoA [cytosol] + H+ [extracellular space] + Palmitate [extracellular space] → PPi [cytosol] + 2 H+ [cytosol] + AMP [cytosol] + Palmitoyl-CoA [cytosol]. fatty-acid-CoA ligase (hexadecanoate transport via vectoral Co-A coupling) (EC 6.2.1.3), no gene assigned.
- ATP [cytosol] + CoA [cytosol] + H+ [extracellular space] + hexadecenoate [extracellular space] → PPi [cytosol] + H+ [cytosol] + AMP [cytosol] + Hexadecenoyl-CoA [cytosol]. fatty-acid-CoA ligase (hexadecenoate transport via vectoral Co-A coupling) (EC 6.2.1.3), no gene assigned.
- ATP [cytosol] + CoA [cytosol] + H+ [extracellular space] + ocdca [extracellular space] → PPi [cytosol] + 2 H+ [cytosol] + AMP [cytosol] + strcoa [cytosol]. fatty-acid-CoA ligase (octadecanoate transport via vectoral Co-A coupling) (EC 6.2.1.3), no gene assigned.
- ATP [cytosol] + CoA [cytosol] + H+ [extracellular space] + octadecenoate [extracellular space] → PPi [cytosol] + H+ [cytosol] + AMP [cytosol] + Octadecenoyl-CoA [cytosol]. fatty-acid-CoA ligase (octadecenoate transport via vectoral Co-A coupling) (EC 6.2.1.3), no gene assigned.
- ATP [cytosol] + CoA [cytosol] + H+ [extracellular space] + Hexanoate [extracellular space] → PPi [cytosol] + 2 H+ [cytosol] + AMP [cytosol] + Hexanoyl-CoA [cytosol]. fatty-acid-CoA ligase (hexanoate transport via vectoral Co-A coupling) (EC 6.2.1.3), no gene assigned.
- ATP [cytosol] + CoA [cytosol] + H+ [extracellular space] + octanoate [extracellular space] → PPi [cytosol] + 2 H+ [cytosol] + AMP [cytosol] + Octanoyl-CoA [cytosol]. fatty-acid-CoA ligase (octanoate transport via vectoral Co-A coupling) (EC 6.2.1.3), no gene assigned.
- ATP + CoA + octanoate → PPi + H+ + AMP + Octanoyl-CoA in the cytosol. octanoyl-CoA ligase (EC 6.2.1.3), no gene assigned.
- ATP + CoA + octadecynoate → PPi + AMP + Octadecynoyl-CoA in the cytosol. fatty-acid--CoA ligase (octadecynoate) (EC 6.2.1.3), no gene assigned.
- ATP + CoA + ocdca → PPi + H+ + AMP + strcoa in the cytosol. acyl-coenzyme A ligase (EC 6.2.1.3), no gene assigned.
- ATP + CoA + ddca → PPi + H+ + AMP + Lauroyl-CoA in the cytosol. acyl-coenzyme A ligase (EC 6.2.1.3), no gene assigned.
- ATP + CoA + Decanoate → PPi + H+ + AMP + Decanoyl-CoA in the cytosol. fatty-acid--CoA ligase (decanoate), peroxisomal (EC 6.2.1.3), no gene assigned.
- ATP + CoA + Fatty acid (Iso-C16:1) ⇌ PPi + H+ + AMP + Iso-C16:1 CoA in the cytosol. fatty-acid--CoA ligase (Iso-C16:1) (EC 6.2.1.3), no gene assigned.
- ATP + CoA + Fatty acid (Anteiso-C17:1) ⇌ PPi + H+ + AMP + Anteiso-C17:1 CoA in the cytosol. fatty-acid--CoA ligase (anteiso-C17:1) (EC 6.2.1.3), no gene assigned.
- ATP + CoA + Fatty acid (Iso-C17:1) ⇌ PPi + H+ + AMP + Iso-C17:1 CoA in the cytosol. fatty-acid--CoA ligase (Iso-C17:1) (EC 6.2.1.3), no gene assigned.
- ATP + CoA + fa1 → PPi + AMP + Iso-C14:0 CoA in the cytosol. fatty-acid--CoA ligase (Iso-C14:0) (EC 6.2.1.3), no gene assigned.
- ATP + CoA + fa4 → PPi + AMP + Anteiso-C15:0 CoA in the cytosol. fatty-acid--CoA ligase (anteiso-C15:0) (EC 6.2.1.3), no gene assigned.
- ATP + CoA + fa3 → PPi + AMP + Iso-C15:0 CoA in the cytosol. fatty-acid--CoA ligase (Iso-C15:0) (EC 6.2.1.3), no gene assigned.
- ATP + CoA + fa6 → PPi + AMP + Iso-C16:0 CoA in the cytosol. fatty-acid--CoA ligase (Iso-C16:0) (EC 6.2.1.3), no gene assigned.
- ATP + CoA + fa11 → PPi + AMP + Iso-C17:0 CoA in the cytosol. fatty-acid--CoA ligase (Iso-C17:0) (EC 6.2.1.3), no gene assigned.
- ATP + CoA + Oleate → PPi + H+ + AMP + cis-octadec-9-enoyl-coa in the cytosol. acyl coa transferase (c18:1(c9)) (EC 6.2.1.3), no gene assigned.